One subsystem of Lactobacillus acetotolerans strain NBRC 13120 (Tjmoutinho/Lactobacillus), a genome-scale metabolic model of Lactobacillus acetotolerans: 8 reactions and 5 genes.
The model file names no subsystems; reactions are grouped by the subsystem or pathway that their identifiers have in BiGG, VMH, KEGG or MetaCyc, so a group may be only a fragment of its pathway.

1. ATP:(R)-glycerate 3-phosphotransferase, EC 2.7.1.31
   ATP + Glycerate <=> ADP + H+ + 3-Phosphoglycerate  (cytosol)
   Genes: 1600_._4_._peg_._1127

2. D-Glycerate:NADP+ 2-oxidoreductase, EC 1.1.1.79, 1.1.1.81
   NADP + Glycerate <=> NADPH + H+ + Hydroxypyruvate  (cytosol)
   Genes: 1600_._4_._peg_._981 or 1600_._4_._peg_._981

3. D-Glycerate:NAD+ 2-oxidoreductase, EC 1.1.1.26, 1.1.1.29, 1.1.1.81
   NAD + Glycerate <=> NADH + H+ + Hydroxypyruvate  (cytosol)
   Genes: 1600_._4_._peg_._981 or 1600_._4_._peg_._981 or 1600_._4_._peg_._981

4. rxn12191, EC 1.1.1.-, 1.1.1.1
   NADP + Choline <=> NADPH + H+ + Betaine aldehyde  (cytosol)
   Genes: 1600_._4_._peg_._1381

5. choline dehydrogenase, EC 1.1.1.1
   NAD + Choline <=> NADH + H+ + Betaine aldehyde  (cytosol)
   Genes: 1600_._4_._peg_._1381

6. S-Adenosyl-L-methionine:glycine N-methyltransferase, EC 2.1.1.156, 2.1.1.162, 2.1.1.20
   S-Adenosyl-homocysteine + H+ + Sarcosine => S-Adenosyl-L-methionine + Glycine  (cytosol)

7. 5,10-Methylenetetrahydrofolate:glycine hydroxymethyltransferase, EC 2.1.2.1
   H2O + Glycine + 5-10-Methylenetetrahydrofolate <=> L-Serine + Tetrahydrofolate  (cytosol)
   Genes: 1600_._4_._peg_._330

8. L-Arginine:glycine amidinotransferase, EC 2.1.4.1
   Glycine + L-Arginine <=> Ornithine + Glycocyamine  (cytosol)
   Genes: 1600_._4_._peg_._1426

Subsystem: Glycine, serine and threonine metabolism